glucosylglycerol biosynthesis in an organism or community that the file does not name
Subsystem of GCA_002925905.1 (dienerlab/2026_strain_course), a genome-scale metabolic model of an organism or community that the file does not name. It holds 10 reactions and 5 genes.

1. sn-Glycerol-3-phosphate:NAD+ 2-oxidoreductase, EC 1.1.1.94
   H+ + NADH + Glycerone-phosphate -> NAD + Glycerol-3-phosphate  (cytosol)
   Genes: PRDB01000001_1_62
   KEGG R00842; MetaNetX MNXR99876

2. ADP-glucose:sn-glycerol-3-phosphate 2-b-D-glucosyltransferase, EC 2.4.1.213
   H+ + Glycerol-3-phosphate + ADPglucose <-> ADP + 2-(beta-D-Glucosyl)-sn-glycerol 3-phosphate  (cytosol)
   Genes: PRDB01000002_1_437

3. 2-(beta-D-glucosyl)-sn-glycerol-3-phosphate phosphohydrolase, EC 3.1.3.69
   H2O + 2-(beta-D-Glucosyl)-sn-glycerol 3-phosphate -> Phosphate + H+ + 2-(beta-D-Glucosyl)-sn-glycerol  (cytosol)

4. sn-Glycerol-3-phosphate:NADP+ 2-oxidoreductase, EC 1.1.1.94
   H+ + NADPH + Glycerone-phosphate -> NADP + Glycerol-3-phosphate  (cytosol)
   Genes: PRDB01000001_1_62
   KEGG R00844; MetaNetX MNXR99877

5. ATP:alpha-D-glucose-1-phosphate adenylyltransferase, EC 2.7.7.27
   ATP + Glucose-1-phosphate <-> PPi + ADPglucose  (cytosol)
   Genes: PRDB01000004_1_424
   KEGG R00948; MetaNetX MNXR100243

6. alpha-D-Glucose 1-phosphate 1,6-phosphomutase, EC 5.4.2.2
   Glucose-1-phosphate <-> D-glucose-6-phosphate  (cytosol)
   Genes: PRDB01000008_1_60
   KEGG R08639; MetaNetX MNXR102548

7. D-Ribose 1,5-phosphomutase, EC 5.4.2.2
   Ribose 1-phosphate <-> ribose-5-phosphate  (cytosol)
   Genes: PRDB01000001_1_932 or PRDB01000008_1_60
   MetaNetX MNXR106810

8. alpha-D-Hexose 1-phosphate 1,6-phosphomutase, EC 5.4.2.2
   alpha-D-Hexose 1-phosphate <-> alpha-D-Hexose 6-phosphate  (cytosol)
   Genes: PRDB01000008_1_60
   KEGG R03319; MetaNetX MNXR108091

9. alpha-D-glucose 1,6-phosphomutase, EC 5.4.2.2
   Glucose-1-phosphate <-> beta-D-Glucose 6-phosphate  (cytosol)
   Genes: PRDB01000008_1_60

10. D-Ribose 1,5-phosphomutase, EC 5.4.2.2
   Ribose 1-phosphate <-> alpha-D-Ribose 5-phosphate  (cytosol)
   Genes: PRDB01000001_1_932 or PRDB01000008_1_60